Model Exported from COBRA Toolbox (hongzhonglu/yeast_GEM_multi_omics_analysis): Glutathione metabolism
Organism: Saccharomyces cerevisiae S288C
9 reactions and 16 genes.

reaction | equation | compartment | EC | gene rule | PMID
hydrogen peroxide reductase (thioredoxin) | H+ + hydrogen peroxide + TRX1 → 2 H2O + TRX1 disulphide | cytoplasm | - | (TRX2 and AHP1) or (TRX1 and AHP1) | -
thioredoxin reductase (NADPH) | NADPH + TRX1 disulphide → NADP(+) + TRX1 | cytoplasm | - | (TRR1 and TRX2) or (TRR1 and TRX1) or TRR1 | -
Glutathione S-transferase 1 (EC 2.5.1.18) (GST-I) | RX + glutathione ⇌ HX + R-S-glutathione | cytoplasm | - | GTT1 | -
Cys-Gly metallodipeptidase DUG1 (EC 3.4.13.-) (Deficient in utilization of glutathione protein 1) (GSH degradosomal complex subunit DUG1) | H2O + R-S-Cysteinylglycine ⇌ L-glycine + S-Substituted L-cysteine | cytoplasm | - | DUG1 | -
glutathione synthetase | ATP + L-gamma-glutamyl-L-cysteine + L-glycine → ADP + glutathione + H+ + phosphate | cytoplasm | - | GSH2 | -
g-glutamyltransferase | glutathione + L-alanine → L-cysteinylglycine + L-gamma-glutamyl-L-alanine | cytoplasm | - | ECM38 | -
L-cysteinylglycine dipeptidase | H2O + L-cysteinylglycine ⇌ L-cysteine + L-glycine | cytoplasm | - | DUG1 | -
glutathione peridoxase | 2 glutathione + hydrogen peroxide → glutathione disulfide + 2 H2O | cytoplasm | - | URE2 or GPX2 or GRX1 or GRX2 or HYR1 or GPX1 | -
S-adenosylmethioninamine:cadaverine 3-aminopropyltransferase | S-adenosylmethioninamine + cadaverine → 5'-S-methyl-5'-thioadenosine + H+ + aminopropylcadaverine | cytoplasm | - | SPE3 or SPE4 | -